Propanoate metabolism in Kurthia massiliensis
Subsystem of 1033739.3 (emmamglass/ProbioticsAndWomensHealth), a genome-scale metabolic model of Kurthia massiliensis. It holds 4 reactions and 3 genes.
The model file names no subsystems; reactions are grouped by the subsystem or pathway that their identifiers have in BiGG, VMH, KEGG or MetaCyc, so a group may be only a fragment of its pathway.
Identifiers like achr:C2U31_11105 are KEGG genes, often of other species, which seem to stand in for this genome's matching genes.

1. ATP:propanoate phosphotransferase (rxn28091_c), EC 2.7.2.1, 2.7.2.15
   Propionate + ATP <=> Propionyl phosphate + ADP  (cytosol)
   Genes: achr:C2U31_11105

2. Glycerone-Phosphate Phosphate-Lyase (Methylglyoxal-Forming) (rxn00748_c), EC 4.2.3.3
   Glycerone-phosphate => Phosphate + 2-Oxopropanal  (cytosol)
   Genes: lpak:GDS87_07600

3. ATP:propanoate adenyltransferase (rxn35418_c), EC 6.2.1.1, 6.2.1.17
   ATP + Propionate => Propionyladenylate + PPi  (cytosol)
   Genes: kur:ASO14_869

4. Propionyladenylate:Coa Propionyltransferase (rxn35424_c), EC 6.2.1.1, 6.2.1.17
   CoA + Propionyladenylate <=> AMP + H+ + Propionyl-CoA  (cytosol)
   Genes: kur:ASO14_869

Genes: achr:C2U31_11105, lpak:GDS87_07600, kur:ASO14_869